AGORA2 Blautia nov ERR1022378: Glyoxylate and dicarboxylate metabolism
Organism: Blautia nov ERR1022378
3 reactions and 6 genes.

reaction | equation | compartment | EC | gene rule | PMID
GLXO1: Glyoxylate Oxidase | glyoxylate + H2O + NAD+ => 2 H+ + NADH + oxalate(2-) | cytosol | - | ERR1022378.contigs.RAST.CDS.1744 or ERR1022378.contigs.RAST.CDS.1473 | -
PGLYCP: Phosphoglycolate Phosphatase | 2-phosphonatoglycolate(3-) + H2O => glycolate + phosphate | cytosol | 3.1.3.18 | ERR1022378.contigs.RAST.CDS.1850 or ERR1022378.contigs.RAST.CDS.2514 | -
TARTD: L(+)-tartrate dehydratase | L-tartrate => H2O + Oxaloacetate | cytosol | 4.2.1.32 | ERR1022378.contigs.RAST.CDS.2042 or ERR1022378.contigs.RAST.CDS.2043 | -

Genes: ERR1022378.contigs.RAST.CDS.1744, ERR1022378.contigs.RAST.CDS.1473, ERR1022378.contigs.RAST.CDS.1850, ERR1022378.contigs.RAST.CDS.2514, ERR1022378.contigs.RAST.CDS.2042, ERR1022378.contigs.RAST.CDS.2043